28129.60 (emmamglass/PATHGENN): Exchange and demand reactions
Organism: Prevotella denticola
55 reactions.

Boundary reactions, cytosol, leaves the system: Biomass.

Boundary reactions, extracellular, both ways: Nitrate; PAN; Nicotinamide; D-Fructose; Citrulline; L-Tyrosine; BIOT; L-Valine; Ca2+; Mg; Cl-; Oxaloacetate; Thiamin; L-Tryptophan; L-Alanine; Pyridoxol; Trithionate; Deoxyadenosine; Mn2+; Folate; L-Cysteine; L-Methionine; Co2+; L-Phenylalanine; L-Proline; L-Histidine; Fe2+; L-Leucine; K+; 3-Oxalomalate; Riboflavin; Na+; Phosphate; Deoxycytidine; Tetrathionate; H2O; Citrate; H+; Ubiquinol-8; Nitrite; Sulfite; methymenaquinol 7; D-mannose-6-phosphate; L-Arginine; L-Asparagine; L-Aspartate; L-Glutamine; L-Glutamate; Glycine; L-Isoleucine; L-Lysine; L-Serine; L-Threonine; D-Glucose.